Cardiolipin Biosynthesis CL(a-13:0/a-15:0/i-14:0/i-20:0)[rac] (SMP0360434)

Organism: Homo sapiens
Category: Metabolite Pathway / Metabolic

Description
Cardiolipin (CL) is an important component of the inner mitochondrial membrane where it constitutes about 20% of the total lipid composition. It is essential for the optimal function of numerous enzymes that are involved in mitochondrial energy metabolism (Wikipedia). Cardiolipin biosynthesis occurs mainly in the mitochondria, but there also exists an alternative synthesis route for CDP-diacylglycerol that takes place in the endoplasmic reticulum. This second route may supplement this pathway. All membrane-localized enzymes are coloured dark green in the image. First, dihydroxyacetone phosphate (or glycerone phosphate) from glycolysis is used by the cytosolic enzyme glycerol-3-phosphate dehydrogenase [NAD(+)] to synthesize sn-glycerol 3-phosphate. Second, the mitochondrial outer membrane enzyme glycerol-3-phosphate acyltransferase esterifies an acyl-group to the sn-1 position of sn-glycerol 3-phosphate to form 1-acyl-sn-glycerol 3-phosphate (lysophosphatidic acid or LPA). Third, the enzyme 1-acyl-sn-glycerol-3-phosphate acyltransferase converts LPA into phosphatidic acid (PA or 1,2-diacyl-sn-glycerol 3-phosphate) by esterifying an acyl-group to the sn-2 position of the glycerol backbone. PA is then transferred to the inner mitochondrial membrane to continue cardiolipin synthesis. Fourth, magnesium-dependent phosphatidate cytidylyltransferase catalyzes the conversion of PA into CDP-diacylglycerol. Fifth, CDP-diacylglycerol--glycerol-3-phosphate 3-phosphatidyltransferase synthesizes phosphatidylglycerophosphate (PGP). Sixth, phosphatidylglycerophosphatase and protein-tyrosine phosphatase dephosphorylates PGP to form phosphatidylglycerol (PG). Last, cardiolipin synthase catalyzes the synthesis of cardiolipin by transferring a phosphatidyl group from a second CDP-diacylglycerol to PG. It requires a divalent metal cation cofactor.

Proteins
Glycerol-3-phosphate dehydrogenase [NAD(+)], cytoplasmic (GPD1, P21695); 1-Acyl-sn-glycerol-3-phosphate acyltransferase epsilon (AGPAT5, Q9NUQ2); Phosphatidate cytidylyltransferase 2 (CDS2, O95674); CDP-diacylglycerol--glycerol-3-phosphate 3-phosphatidyltransferase, mitochondrial (PGS1, Q32NB8); Phosphatidylglycerophosphatase and protein-tyrosine phosphatase 1 (PTPMT1, Q8WUK0); Cardiolipin synthase (CRLS1, Q9UJA2); Glycerol-3-phosphate acyltransferase

Genes in the diagram
GPAM

Metabolites
Anteisopentadecanoyl-CoA; Anteisotridecanoyl-CoA; CDP-DG(a-13:0/a-15:0); CDP-DG(i-14:0/i-20:0); Coenzyme A; Cytidine monophosphate; Cytidine triphosphate; Dihydroxyacetone phosphate; Glycerol 3-phosphate; Hydrogen Ion; LysoPA(a-13:0/0:0); NAD; NADH; PA(a-13:0/a-15:0); PG(16:0/16:0); PGP(a-13:0/a-15:0); Phosphate; Pyrophosphate; Water

Reactions among these elements
1. Dihydroxyacetone phosphate + NADH => Glycerol 3-phosphate + NAD; catalyst: Glycerol-3-phosphate dehydrogenase [NAD(+)], cytoplasmic (GPD1)
2. Anteisotridecanoyl-CoA + Glycerol 3-phosphate => Coenzyme A + LysoPA(a-13:0/0:0); catalyst: Glycerol-3-phosphate acyltransferase (GPAM)
3. LysoPA(a-13:0/0:0) + Anteisopentadecanoyl-CoA => PA(a-13:0/a-15:0) + Coenzyme A; catalyst: 1-Acyl-sn-glycerol-3-phosphate acyltransferase epsilon (AGPAT5)
4. Cytidine triphosphate + PA(a-13:0/a-15:0) => Pyrophosphate + CDP-DG(a-13:0/a-15:0); catalyst: Phosphatidate cytidylyltransferase 2 (CDS2)
5. CDP-DG(a-13:0/a-15:0) + Glycerol 3-phosphate => PGP(a-13:0/a-15:0) + Cytidine monophosphate; catalyst: CDP-diacylglycerol--glycerol-3-phosphate 3-phosphatidyltransferase, mitochondrial (PGS1)

References
PMID 16678169, PMID 21173190, PMID 22409430, PMID 18238778, PMID 16460752, PMID 24549054, PMID 7772607, PMID 14702039, PMID 17974005